Cardiolipin Biosynthesis CL(a-13:0/i-15:0/i-12:0/i-16:0)[rac] (SMP0507652)

Organism: Mus musculus
Category: Metabolite Pathway / Metabolic

Reactions among these elements:
1. Dihydroxyacetone phosphate + NADH => Glycerol 3-phosphate + NAD; enzyme: Glycerol-3-phosphate dehydrogenase [NAD(+)], cytoplasmic (Gpd1)
2. Anteisotridecanoyl-CoA + Glycerol 3-phosphate => Coenzyme A + LysoPA(a-13:0/0:0); enzyme: Glycerol-3-phosphate acyltransferase
3. LysoPA(a-13:0/0:0) + Isopentadecanoyl-CoA => PA(a-13:0/i-15:0) + Coenzyme A; enzyme: 1-Acyl-sn-glycerol-3-phosphate acyltransferase epsilon
4. Cytidine triphosphate + PA(a-13:0/i-15:0) => Pyrophosphate + CDP-DG(a-13:0/i-15:0); enzyme: Phosphatidate cytidylyltransferase 2
5. CDP-DG(a-13:0/i-15:0) + Glycerol 3-phosphate => PGP(a-13:0/i-15:0) + Cytidine monophosphate; enzyme: CDP-diacylglycerol--glycerol-3-phosphate 3-phosphatidyltransferase, mitochondrial

Proteins:
Glycerol-3-phosphate dehydrogenase [NAD(+)], cytoplasmic (Gpd1, P13707); 1-Acyl-sn-glycerol-3-phosphate acyltransferase epsilon (Agpat5, Q9D1E8); Phosphatidate cytidylyltransferase 2 (Cds2, Q99L43); CDP-diacylglycerol--glycerol-3-phosphate 3-phosphatidyltransferase, mitochondrial (Pgs1, Q8BHF7); Phosphatidylglycerophosphatase and protein-tyrosine phosphatase 1 (Ptpmt1, Q66GT5)

Metabolites:
Anteisotridecanoyl-CoA; CDP-DG(a-13:0/i-15:0); CDP-DG(i-12:0/i-16:0); Cytidine monophosphate; Cytidine triphosphate; Dihydroxyacetone phosphate; Glycerol 3-phosphate; Isopentadecanoyl-CoA; LysoPA(a-13:0/0:0); NAD; NADH; PA(a-13:0/i-15:0); PG(16:0/16:0); PGP(a-13:0/i-15:0)

Summary:
Cardiolipin (CL) is an important component of the inner mitochondrial membrane where it constitutes about 20% of the total lipid composition. It is essential for the optimal function of numerous enzymes that are involved in mitochondrial energy metabolism (Wikipedia). Cardiolipin biosynthesis occurs mainly in the mitochondria, but there also exists an alternative synthesis route for CDP-diacylglycerol that takes place in the endoplasmic reticulum. This second route may supplement this pathway. All membrane-localized enzymes are coloured dark green in the image. First, dihydroxyacetone phosphate (or glycerone phosphate) from glycolysis is used by the cytosolic enzyme glycerol-3-phosphate dehydrogenase [NAD(+)] to synthesize sn-glycerol 3-phosphate. Second, the mitochondrial outer membrane enzyme glycerol-3-phosphate acyltransferase esterifies an acyl-group to the sn-1 position of sn-glycerol 3-phosphate to form 1-acyl-sn-glycerol 3-phosphate (lysophosphatidic acid or LPA). Third, the enzyme 1-acyl-sn-glycerol-3-phosphate acyltransferase converts LPA into phosphatidic acid (PA or 1,2-diacyl-sn-glycerol 3-phosphate) by esterifying an acyl-group to the sn-2 position of the glycerol backbone. PA is then transferred to the inner mitochondrial membrane to continue cardiolipin synthesis. Fourth, magnesium-dependent phosphatidate cytidylyltransferase catalyzes the conversion of PA into CDP-diacylglycerol. Fifth, CDP-diacylglycerol--glycerol-3-phosphate 3-phosphatidyltransferase synthesizes phosphatidylglycerophosphate (PGP). Sixth, phosphatidylglycerophosphatase and protein-tyrosine phosphatase dephosphorylates PGP to form phosphatidylglycerol (PG). Last, cardiolipin synthase catalyzes the synthesis of cardiolipin by transferring a phosphatidyl group from a second CDP-diacylglycerol to PG. It requires a divalent metal cation cofactor.

References:
PMID 3027100, PMID 3755721, PMID 3015943, PMID 1721057, PMID 16682971, PMID 16141072